De Novo Triacylglycerol Biosynthesis TG(16:1(9Z)/20:3(8Z,11Z,14Z)/20:4(8Z,11Z,14Z,17Z)) (SMP0032900, PW033800)

Organism: Homo sapiens
Category: Metabolic

Description:
A triglyceride (TG, triacylglycerol, TAG, or triacylglyceride) is an ester derived from glycerol and three fatty acids. Triglycerides are the main constituents of body fat in humans and other animals, as well as vegetable fat. They are also present in the blood to enable the bidirectional transference of adipose fat and blood glucose from the liver, and are a major component of human skin oils. (Wikipedia) De novo biosynthesis of triglycerides is also known as the phosphatidic acid pathway, and it is mainly associated with the liver and adipose tissue. All membrane-localized enzymes are coloured dark green in the image. First, dihydroxyacetone phosphate (or glycerone phosphate) from glycolysis is used by the cytosolic enzyme glycerol-3-phosphate dehydrogenase [NAD(+)] to synthesize sn-glycerol 3-phosphate. Second, the mitochondrial outer membrane enzyme glycerol-3-phosphate acyltransferase esterifies an acyl-group to the sn-1 position of sn-glycerol 3-phosphate to form 1-acyl-sn-glycerol 3-phosphate (lysophosphatidic acid or LPA). The next three steps are localized to the endoplasmic reticulum membrane. The enzyme 1-acyl-sn-glycerol-3-phosphate acyltransferase converts LPA into phosphatidic acid (1,2-diacyl-sn-glycerol 3-phosphate) by esterifying an acyl-group to the sn-2 position of the glycerol backbone. Next, magnesium-dependent phosphatidate phosphatase catalyzes the conversion of phosphatidic acid into diacylglycerol. Last, the enzyme diacylglycerol O-acyltransferase synthesizes triacylglycerol from diacylglycerol and a fatty acyl-CoA.

Reactions and transport:
1. NADH + Dihydroxyacetone phosphate + Hydrogen Ion => NAD + Glycerol 3-phosphate; enzyme: Glycerol-3-phosphate dehydrogenase [NAD(+)], cytoplasmic (GPD1)
2. Palmitoleyl-CoA + Glycerol 3-phosphate => Coenzyme A + LPA(16:1(9Z)/0:0); enzyme: Glycerol-3-phosphate acyltransferase 1, mitochondrial (GPAM)
3. LPA(16:1(9Z)/0:0) + Dihomo-gamma-Linolenoyl-CoA => Coenzyme A + PA(16:1(9Z)/20:3(8Z,11Z,14Z)); enzyme: 1-acyl-sn-glycerol-3-phosphate acyltransferase alpha (AGPAT1)
4. Water + PA(16:1(9Z)/20:3(8Z,11Z,14Z)) => Phosphate + DG(16:1(9Z)/20:3(8Z,11Z,14Z)/0:0); enzyme: Phosphatidate phosphatase LPIN1 (LPIN1)
5. Eicosatetraenoyl-CoA + DG(16:1(9Z)/20:3(8Z,11Z,14Z)/0:0) => Coenzyme A + TG(16:1(9Z)/20:3(8Z,11Z,14Z)/20:4(8Z,11Z,14Z,17Z)); enzyme: Diacylglycerol O-acyltransferase 1 (DGAT1)

Linked pathways:
Glycolysis via Dihydroxyacetone phosphate

Proteins:
Glycerol-3-phosphate acyltransferase 1, mitochondrial (GPAM, Q9HCL2); Glycerol-3-phosphate dehydrogenase [NAD(+)], cytoplasmic (GPD1, P21695); 1-acyl-sn-glycerol-3-phosphate acyltransferase alpha (AGPAT1, Q99943); Diacylglycerol O-acyltransferase 1 (DGAT1, O75907); Phosphatidate phosphatase LPIN1 (LPIN1, Q14693)

Metabolites:
Coenzyme A; DG(16:1(9Z)/20:3(8Z,11Z,14Z)/0:0); Dihomo-gamma-Linolenoyl-CoA; Dihydroxyacetone phosphate; Eicosatetraenoyl-CoA; Glycerol 3-phosphate; Hydrogen Ion; LPA(16:1(9Z)/0:0); NAD; NADH; PA(16:1(9Z)/20:3(8Z,11Z,14Z)); Palmitoleyl-CoA; Phosphate; TG(16:1(9Z)/20:3(8Z,11Z,14Z)/20:4(8Z,11Z,14Z,17Z)); Water

References:
PMID 18238778, PMID 21873652, PMID 16214399, PMID 8944226, PMID 24549054, PMID 7772607, PMID 14702039, PMID 17974005